Organism: Homo sapiens
Category: Metabolic

Description
A triglyceride (TG, triacylglycerol, TAG, or triacylglyceride) is an ester derived from glycerol and three fatty acids. Triglycerides are the main constituents of body fat in humans and other animals, as well as vegetable fat. They are also present in the blood to enable the bidirectional transference of adipose fat and blood glucose from the liver, and are a major component of human skin oils. (Wikipedia) De novo biosynthesis of triglycerides is also known as the phosphatidic acid pathway, and it is mainly associated with the liver and adipose tissue. All membrane-localized enzymes are coloured dark green in the image. First, dihydroxyacetone phosphate (or glycerone phosphate) from glycolysis is used by the cytosolic enzyme glycerol-3-phosphate dehydrogenase [NAD(+)] to synthesize sn-glycerol 3-phosphate. Second, the mitochondrial outer membrane enzyme glycerol-3-phosphate acyltransferase esterifies an acyl-group to the sn-1 position of sn-glycerol 3-phosphate to form 1-acyl-sn-glycerol 3-phosphate (lysophosphatidic acid or LPA). The next three steps are localized to the endoplasmic reticulum membrane. The enzyme 1-acyl-sn-glycerol-3-phosphate acyltransferase converts LPA into phosphatidic acid (1,2-diacyl-sn-glycerol 3-phosphate) by esterifying an acyl-group to the sn-2 position of the glycerol backbone. Next, magnesium-dependent phosphatidate phosphatase catalyzes the conversion of phosphatidic acid into diacylglycerol. Last, the enzyme diacylglycerol O-acyltransferase synthesizes triacylglycerol from diacylglycerol and a fatty acyl-CoA.

Reactions
1. NADH + Dihydroxyacetone phosphate + Hydrogen Ion => NAD + Glycerol 3-phosphate; catalyst: Glycerol-3-phosphate dehydrogenase [NAD(+)], cytoplasmic (GPD1)
2. Docosanoyl-CoA + Glycerol 3-phosphate => Coenzyme A + LPA(22:0/0:0); catalyst: Glycerol-3-phosphate acyltransferase 1, mitochondrial (GPAM)
3. Pentadecanoyl-CoA + LPA(22:0/0:0) => Coenzyme A + PA(22:0/15:0); catalyst: 1-acyl-sn-glycerol-3-phosphate acyltransferase alpha (AGPAT1)
4. Water + PA(22:0/15:0) => DG(22:0/15:0/0:0) + Phosphate; catalyst: Phosphatidate phosphatase LPIN1 (LPIN1)
5. DG(22:0/15:0/0:0) + Docosahexaenoyl-CoA => Coenzyme A + TG(22:0/15:0/22:6(4Z,7Z,10Z,13Z,16Z,19Z)); catalyst: Diacylglycerol O-acyltransferase 1 (DGAT1)

Linked pathways
Glycolysis via Dihydroxyacetone phosphate

Proteins
Glycerol-3-phosphate acyltransferase 1, mitochondrial (GPAM, Q9HCL2); Glycerol-3-phosphate dehydrogenase [NAD(+)], cytoplasmic (GPD1, P21695); 1-acyl-sn-glycerol-3-phosphate acyltransferase alpha (AGPAT1, Q99943); Diacylglycerol O-acyltransferase 1 (DGAT1, O75907); Phosphatidate phosphatase LPIN1 (LPIN1, Q14693)

Metabolites
Coenzyme A; DG(22:0/15:0/0:0); Dihydroxyacetone phosphate; Docosahexaenoyl-CoA; Docosanoyl-CoA; Glycerol 3-phosphate; Hydrogen Ion; LPA(22:0/0:0); NAD; NADH; PA(22:0/15:0); Pentadecanoyl-CoA; Phosphate; TG(22:0/15:0/22:6(4Z,7Z,10Z,13Z,16Z,19Z)); Water

References
PMID 18238778, PMID 21873652, PMID 16214399, PMID 8944226, PMID 24549054, PMID 7772607, PMID 14702039, PMID 17974005

Pathway: De Novo Triacylglycerol Biosynthesis TG(22:0/15:0/22:6(4Z,7Z,10Z,13Z,16Z,19Z)) (SMP0019521, PW020396)